# Biosynthesis of cofactors - Listeria monocytogenes CLIP 80459 (serotype 4b) (part 2 of 2)
KEGG pathway lmc01240
Organism: Listeria monocytogenes CLIP 80459 (serotype 4b) (Prokaryotes > Bacteria > Bacilli > Listeria)
Derived from the reference map by orthology, which does not show that the pathway is active here.

Cobalamin biosynthesis, cobyrinate a,c-diamide => cobalamin (module M00122, partly present):
1. Cob(II)yrinate a,c diamide => Adenosyl cobyrinate a,c diamide. 2 ATP + 2 Cob(II)yrinate a,c diamide + [Reduced NADPH---hemoprotein reductase] <=> 2 Triphosphate + 2 Adenosyl cobyrinate a,c diamide + [Oxidized NADPH---hemoprotein reductase] (R12184, EC 2.5.1.17). Catalysed by cob(I)alamin adenosyltransferase: Lm4b_01213.
2. Adenosyl cobyrinate a,c diamide => Adenosyl cobyrinate hexaamide. Adenosyl cobyrinate a,c diamide + 4 L-Glutamine + 4 ATP + 4 H2O <=> Adenosyl cobyrinate hexaamide + 4 L-Glutamate + 4 Orthophosphate + 4 ADP (R05225, EC 6.3.5.10). Catalysed by adenosylcobyric acid synthase: cbiP (Lm4b_01212).
3. Adenosyl cobyrinate hexaamide => Adenosyl cobinamide. ATP + Adenosyl cobyrinate hexaamide + (R)-1-Aminopropan-2-ol <=> ADP + Orthophosphate + Adenosyl cobinamide (R07302, EC 6.3.1.10). Catalysed by adenosylcobinamide-phosphate synthase: Lm4b_01196.
4. Adenosyl cobinamide => Adenosyl cobinamide phosphate. Adenosyl cobinamide + ATP <=> Adenosyl cobinamide phosphate + ADP (R05221, EC 2.7.1.156). Catalysed by adenosylcobinamide kinase / adenosylcobinamide-phosphate guanylyltransferase: Lm4b_01152. Alternatively: Adenosyl cobinamide + GTP <=> Adenosyl cobinamide phosphate + GDP (R06558, EC 2.7.1.156). Catalysed by adenosylcobinamide kinase / adenosylcobinamide-phosphate guanylyltransferase: Lm4b_01152.
* Alternative to steps 3-4: Adenosyl cobyrinate hexaamide => Adenosyl cobinamide phosphate. Adenosyl cobyrinate hexaamide + D-1-Aminopropan-2-ol O-phosphate + ATP <=> Adenosyl cobinamide phosphate + ADP + Orthophosphate (R06529, EC 6.3.1.10). Catalysed by adenosylcobinamide-phosphate synthase: Lm4b_01196.
5. Adenosyl cobinamide phosphate => Adenosine-GDP-cobinamide. Adenosyl cobinamide phosphate + GTP <=> Adenosine-GDP-cobinamide + Diphosphate (R05222, EC 2.7.7.62). Catalysed by adenosylcobinamide kinase / adenosylcobinamide-phosphate guanylyltransferase: Lm4b_01152.
6. New starting compound: Dimethylbenzimidazole => N1-(5-Phospho-alpha-D-ribosyl)-5,6-dimethylbenzimidazole. Reaction R04148. No gene is listed for this step.
7. N1-(5-Phospho-alpha-D-ribosyl)-5,6-dimethylbenzimidazole => alpha-Ribazole. N1-(5-Phospho-alpha-D-ribosyl)-5,6-dimethylbenzimidazole + H2O <=> alpha-Ribazole + Orthophosphate (R04594, EC 3.1.3.73). Catalysed by alpha-ribazole phosphatase: Lm4b_01154.
8. Adenosine-GDP-cobinamide + alpha-Ribazole => Cobamide coenzyme. Cobamide coenzyme + GMP <=> Adenosine-GDP-cobinamide + alpha-Ribazole (R05223, EC 2.7.8.26). Catalysed by adenosylcobinamide-GDP ribazoletransferase: Lm4b_01153.

Pimeloyl-ACP biosynthesis, BioC-BioH pathway, malonyl-ACP => pimeloyl-ACP (module M00572, partly present):
1. Malonyl-[acyl-carrier protein] => Malonyl-[acp] methyl ester. Reaction R09543. No gene is listed for this step.
2. Malonyl-[acp] methyl ester => 3-Ketoglutaryl-[acp] methyl ester. Malonyl-[acp] methyl ester + Malonyl-[acyl-carrier protein] <=> 3-Ketoglutaryl-[acp] methyl ester + CO2 + Acyl-carrier protein (R10115, EC 2.3.1.179). Catalysed by 3-oxoacyl-[acyl-carrier-protein] synthase II: Lm4b_02228.
3. 3-Ketoglutaryl-[acp] methyl ester => 3-Hydroxyglutaryl-[acp] methyl ester. 3-Ketoglutaryl-[acp] methyl ester + NADPH + H+ <=> 3-Hydroxyglutaryl-[acp] methyl ester + NADP+ (R10116, EC 1.1.1.100). Catalysed by 3-oxoacyl-[acyl-carrier protein] reductase: Lm4b_01403, fabG (Lm4b_01823), Lm4b_02788.
4. 3-Hydroxyglutaryl-[acp] methyl ester => Enoylglutaryl-[acp] methyl ester. 3-Hydroxyglutaryl-[acp] methyl ester <=> Enoylglutaryl-[acp] methyl ester + H2O (R10117, EC 4.2.1.59). Catalysed by 3-hydroxyacyl-[acyl-carrier-protein] dehydratase: Lm4b_02493.
5. Enoylglutaryl-[acp] methyl ester => Glutaryl-[acp] methyl ester. Enoylglutaryl-[acp] methyl ester + NADPH + H+ <=> Glutaryl-[acp] methyl ester + NADP+ (R10118, EC 1.3.1.10). Catalysed by enoyl-[acyl-carrier protein] reductase I: Lm4b_00990.
6. Glutaryl-[acp] methyl ester => 3-Ketopimeloyl-[acp] methyl ester. Glutaryl-[acp] methyl ester + Malonyl-[acyl-carrier protein] <=> 3-Ketopimeloyl-[acp] methyl ester + CO2 + Acyl-carrier protein (R10119, EC 2.3.1.179). Catalysed by 3-oxoacyl-[acyl-carrier-protein] synthase II: Lm4b_02228.
7. 3-Ketopimeloyl-[acp] methyl ester => 3-Hydroxypimeloyl-[acp] methyl ester. 3-Ketopimeloyl-[acp] methyl ester + NADPH + H+ <=> 3-Hydroxypimeloyl-[acp] methyl ester + NADP+ (R10120, EC 1.1.1.100). Catalysed by 3-oxoacyl-[acyl-carrier protein] reductase: Lm4b_01403, fabG, Lm4b_02788.
8. 3-Hydroxypimeloyl-[acp] methyl ester => Enoylpimeloyl-[acp] methyl ester. 3-Hydroxypimeloyl-[acp] methyl ester <=> Enoylpimeloyl-[acp] methyl ester + H2O (R10121, EC 4.2.1.59). Catalysed by 3-hydroxyacyl-[acyl-carrier-protein] dehydratase: Lm4b_02493.
9. Enoylpimeloyl-[acp] methyl ester => Pimeloyl-[acyl-carrier protein] methyl ester. Enoylpimeloyl-[acp] methyl ester + NADPH + H+ <=> Pimeloyl-[acyl-carrier protein] methyl ester + NADP+ (R10122, EC 1.3.1.10). Catalysed by enoyl-[acyl-carrier protein] reductase I: Lm4b_00990.
10. Pimeloyl-[acyl-carrier protein] methyl ester => Pimeloyl-[acyl-carrier protein]. Reaction R09725. No gene is listed for this step.

Cobalamin biosynthesis, aerobic, uroporphyrinogen III => precorrin 2 => cobyrinate a,c-diamide (module M00925, partly present):
1. Uroporphyrinogen III => Precorrin 2. Reaction R03194 (Lm4b_01205), as in step 1 of module M00924.
2. Precorrin 2 => Precorrin 3A. S-Adenosyl-L-methionine + Precorrin 2 <=> S-Adenosyl-L-homocysteine + Precorrin 3A + H+ (R03948, EC 2.1.1.130). Catalysed by precorrin-2/cobalt-factor-2 C20-methyltransferase: cbiL.
3. Precorrin 3A => Precorrin 3B. Reaction R05217. No gene is listed for this step.
4. Precorrin 3B => Precorrin 4. S-Adenosyl-L-methionine + Precorrin 3B <=> S-Adenosyl-L-homocysteine + Precorrin 4 (R05180, EC 2.1.1.131). Catalysed by precorrin-3B C17-methyltransferase / cobalt-factor III methyltransferase: cbiH.
5. Precorrin 4 => Precorrin 5. S-Adenosyl-L-methionine + Precorrin 4 <=> S-Adenosyl-L-homocysteine + Precorrin 5 (R05181, EC 2.1.1.133). Catalysed by precorrin-4/cobalt-precorrin-4 C11-methyltransferase: cbiF.
6. Precorrin 5 => Precorrin 6X. Reaction R05219. No gene is listed for this step.
7. Precorrin 6X => Precorrin 6Y. Precorrin 6Y + NADP+ <=> Precorrin 6X + NADPH + H+ (R05150, EC 1.3.1.54). Catalysed by precorrin-6A/cobalt-precorrin-6A reductase: Lm4b_01204.
8. Precorrin 6Y => Precorrin 8X. Reaction R05149. No gene is listed for this step.
9. Precorrin 8X <=> Hydrogenobyrinate (R05177, EC 5.4.99.61). Catalysed by precorrin-8X/cobalt-precorrin-8 methylmutase: Lm4b_01197.
10. Hydrogenobyrinate => Hydrogenobyrinate a,c diamide. Hydrogenobyrinate + 2 L-Glutamine + 2 ATP + 2 H2O <=> Hydrogenobyrinate a,c diamide + 2 Orthophosphate + 2 L-Glutamate + 2 ADP (R05224, EC 6.3.5.9). Catalysed by cobyrinic acid a,c-diamide synthase: cbiA.
11. Hydrogenobyrinate a,c diamide => Cob(II)yrinate a,c diamide. Reaction R05227. No gene is listed for this step.

De novo pyrimidine biosynthesis, glutamine (+ PRPP) => UMP (module M00051, partly present):
1. L-Glutamine => Carbamoyl phosphate. 2 ATP + L-Glutamine + HCO3- + H2O <=> 2 ADP + Orthophosphate + L-Glutamate + Carbamoyl phosphate (R00575, EC 6.3.5.5). Catalysed by carbamoyl-phosphate synthase large subunit: pyrAB (Lm4b_01851); carbamoyl-phosphate synthase small subunit: pyrAa (Lm4b_01852).
2. Carbamoyl phosphate => N-Carbamoyl-L-aspartate. Carbamoyl phosphate + L-Aspartate <=> Orthophosphate + N-Carbamoyl-L-aspartate (R01397, EC 2.1.3.2). Catalysed by aspartate carbamoyltransferase catalytic subunit: pyrB (Lm4b_01854).
3. N-Carbamoyl-L-aspartate => (S)-Dihydroorotate. (S)-Dihydroorotate + H2O <=> N-Carbamoyl-L-aspartate (R01993, EC 3.5.2.3). Catalysed by dihydroorotase: pyrC (Lm4b_01853).
4. (S)-Dihydroorotate => Orotate. (S)-Dihydroorotate + NAD+ <=> Orotate + H+ + NADH (R01869, EC 1.3.1.14). Catalysed by dihydroorotate dehydrogenase electron transfer subunit: pyrDII (Lm4b_01850); dihydroorotate dehydrogenase (NAD+) catalytic subunit: pyrD (Lm4b_01849).
5. Orotate + 5-Phospho-alpha-D-ribose 1-diphosphate => Orotidine 5'-phosphate. Orotidine 5'-phosphate + Diphosphate <=> Orotate + 5-Phospho-alpha-D-ribose 1-diphosphate (R01870, EC 2.4.2.10). Catalysed by orotate phosphoribosyltransferase: pyrE (Lm4b_01847).
6. Orotidine 5'-phosphate => UMP. Orotidine 5'-phosphate <=> UMP + CO2 (R00965, EC 4.1.1.23). Catalysed by orotidine-5'-phosphate decarboxylase: pyrF (Lm4b_01848).

Further reactions:
* 5-Amino-6-(5'-phospho-D-ribitylamino)uracil => 5-Amino-6-(1-D-ribitylamino)uracil. 5-Amino-6-(5'-phospho-D-ribitylamino)uracil + H2O <=> 5-Amino-6-(1-D-ribitylamino)uracil + Orthophosphate (R07280, EC 3.1.3.104). Catalysed by 5-amino-6-(5-phospho-D-ribitylamino)uracil phosphatase: Lm4b_02290.
* Riboflavin => FMN. ATP + Riboflavin <=> ADP + FMN (R00549, EC 2.7.1.26). Catalysed by riboflavin kinase / FMN adenylyltransferase: ribC (Lm4b_01337).
* FMN => FAD. ATP + FMN <=> Diphosphate + FAD (R00161, EC 2.7.7.2). Catalysed by riboflavin kinase / FMN adenylyltransferase: ribC.
* Adenylyl-[sulfur-carrier protein] => Thiocarboxy-[sulfur-carrier protein]. [Enzyme]-S-sulfanylcysteine + Adenylyl-[sulfur-carrier protein] + Reduced acceptor <=> AMP + Thiocarboxy-[sulfur-carrier protein] + [Enzyme]-cysteine + Acceptor (R07461, EC 2.8.1.4). Catalysed by tRNA uracil 4-sulfurtransferase: Lm4b_01603.
* 4-Amino-2-methyl-5-(phosphooxymethyl)pyrimidine => 4-Amino-5-hydroxymethyl-2-methylpyrimidine diphosphate. ATP + 4-Amino-2-methyl-5-(phosphooxymethyl)pyrimidine <=> ADP + 4-Amino-5-hydroxymethyl-2-methylpyrimidine diphosphate (R04509, EC 2.7.4.7). Catalysed by hydroxymethylpyrimidine/phosphomethylpyrimidine kinase: Lm4b_00336.
* 4-Amino-5-hydroxymethyl-2-methylpyrimidine diphosphate + 2-(2-Carboxy-4-methylthiazol-5-yl)ethyl phosphate => Thiamin monophosphate. 4-Amino-5-hydroxymethyl-2-methylpyrimidine diphosphate + 2-(2-Carboxy-4-methylthiazol-5-yl)ethyl phosphate <=> Thiamin monophosphate + Diphosphate + CO2 (R10712, EC 2.5.1.3). Catalysed by thiamine-phosphate pyrophosphorylase: Lm4b_00337.
* 2-Methoxy-6-all-trans-polyprenyl-1,4-benzoquinol => 5-Methoxy-2-methyl-3-(all-trans-polyprenyl)benzene-1,4-diol. S-Adenosyl-L-methionine + 2-Methoxy-6-all-trans-polyprenyl-1,4-benzoquinol <=> S-Adenosyl-L-homocysteine + 5-Methoxy-2-methyl-3-(all-trans-polyprenyl)benzene-1,4-diol (R09737, EC 2.1.1.201). Catalysed by demethylmenaquinone methyltransferase / 2-methoxy-6-polyprenyl-1,4-benzoquinol methylase: menH.
* D-Fructose 6-phosphate => D-Mannose 6-phosphate. D-Mannose 6-phosphate <=> D-Fructose 6-phosphate (R00772, EC 5.3.1.8). Catalysed by mannose-6-phosphate isomerase: Lm4b_02132.
* D-Glucose 1-phosphate => UDP-glucose. UTP + D-Glucose 1-phosphate <=> Diphosphate + UDP-glucose (R00289, EC 2.7.7.9). Catalysed by UTP--glucose-1-phosphate uridylyltransferase: Lm4b_01098.
* 2-Oxo-3-hydroxy-4-phosphobutanoate <=> O-Phospho-4-hydroxy-L-threonine. O-Phospho-4-hydroxy-L-threonine + 2-Oxoglutarate <=> 2-Oxo-3-hydroxy-4-phosphobutanoate + L-Glutamate (R05085, EC 2.6.1.52). Catalysed by phosphoserine aminotransferase: serC (Lm4b_02798).
* Thiamine => Thiamin diphosphate. ATP + Thiamine <=> AMP + Thiamin diphosphate (R00619, EC 2.7.6.2). Catalysed by thiamine pyrophosphokinase: Lm4b_01833.
* Dihydrolipoylprotein => Enzyme N6-(dihydrolipoyl)lysine. Dihydrolipoylprotein + Lipoyl-carrier protein E2 <=> Glycine cleavage system H + Enzyme N6-(dihydrolipoyl)lysine (R12432, EC 2.3.1.204). Catalysed by lipoyl-[GcvH]:protein N-lipoyltransferase: Lm4b_02534.
* D-Ribose 5-phosphate + D-Glyceraldehyde 3-phosphate + L-Glutamine => Pyridoxal phosphate. D-Ribose 5-phosphate + D-Glyceraldehyde 3-phosphate + L-Glutamine <=> Pyridoxal phosphate + L-Glutamate + 3 H2O + Orthophosphate (R10089, EC 4.3.3.6). Catalysed by pyridoxal 5'-phosphate synthase pdxS subunit: Lm4b_02122; pyridoxal 5'-phosphate synthase pdxT subunit: Lm4b_02123.
* Chorismate => 4-Amino-4-deoxychorismate. Chorismate + L-Glutamine <=> 4-Amino-4-deoxychorismate + L-Glutamate (R01716, EC 2.6.1.85). Catalysed by para-aminobenzoate synthetase / 4-amino-4-deoxychorismate lyase: Lm4b_02724.
* 4-Amino-4-deoxychorismate => 4-Aminobenzoate. 4-Amino-4-deoxychorismate <=> 4-Aminobenzoate + Pyruvate (R05553, EC 4.1.3.38). Catalysed by para-aminobenzoate synthetase / 4-amino-4-deoxychorismate lyase: Lm4b_02724.
* Phylloquinone => Phylloquinol. Phylloquinone + NADH + H+ <=> Phylloquinol + NAD+ (R03816, EC 1.6.5.2). Catalysed by NAD(P)H dehydrogenase (quinone): Lm4b_01805; NAD(P)H dehydrogenase (quinone): unnamed protein product (Lm4b_00464).
* Heme => Heme O. Heme + H2O + trans,trans-Farnesyl diphosphate <=> Heme O + Diphosphate (R07411, EC 2.5.1.141). Catalysed by heme o synthase: ctaB (Lm4b_02078).
* Heme O => Heme A. Heme O + H2O + 2 Acceptor <=> Heme A + 2 Reduced acceptor (R07412, EC 1.17.99.9). Catalysed by heme a synthase: ctaA (Lm4b_02079).
* GTP => 7,8-Dihydroneopterin 3'-triphosphate. GTP + H2O <=> 7,8-Dihydroneopterin 3'-triphosphate + Formate (R00424, EC 3.5.4.16). Catalysed by GTP cyclohydrolase IA: Lm4b_01950.
* 4-Methyl-5-(2-phosphooxyethyl)thiazole + 4-Amino-5-hydroxymethyl-2-methylpyrimidine diphosphate => Thiamin monophosphate. 4-Amino-5-hydroxymethyl-2-methylpyrimidine diphosphate + 4-Methyl-5-(2-phosphooxyethyl)thiazole <=> Diphosphate + Thiamin monophosphate (R03223, EC 2.5.1.3). Catalysed by thiamine-phosphate pyrophosphorylase: Lm4b_00337.
* Menaquinone => Menaquinol. Menaquinone + H+ + NADH <=> Menaquinol + NAD+ (R02964, EC 1.6.5.2). Catalysed by NAD(P)H dehydrogenase (quinone): Lm4b_01805; NAD(P)H dehydrogenase (quinone): unnamed protein product.
* NAD+ => NADP+. ATP + NAD+ <=> ADP + NADP+ (R00104, EC 2.7.1.23). Catalysed by NAD+ kinase: unnamed protein product (Lm4b_00988), Lm4b_01597.
* Dihydrofolate <=> Folate. Dihydrofolate + NAD+ <=> Folate + NADH + H+ (R02235, EC 1.5.1.3). Catalysed by dihydrofolate reductase: Lm4b_01890.
* Folate => Tetrahydrofolate. Tetrahydrofolate + 2 NAD+ <=> Folate + 2 NADH + 2 H+ (R00937, EC 1.5.1.3). Catalysed by dihydrofolate reductase: Lm4b_01890.
* Tetrahydrofolate <=> THF-L-glutamate. ATP + Tetrahydrofolate + L-Glutamate <=> ADP + Orthophosphate + THF-L-glutamate (R00942, EC 6.3.2.17). Catalysed by dihydrofolate synthase / folylpolyglutamate synthase: folC.
* Folate => Tetrahydrofolate. Tetrahydrofolate + 2 NADP+ <=> Folate + 2 NADPH + 2 H+ (R00940, EC 1.5.1.3). Catalysed by dihydrofolate reductase: Lm4b_01890.
* Dihydrofolate <=> Folate. Dihydrofolate + NADP+ <=> Folate + NADPH + H+ (R02236, EC 1.5.1.3). Catalysed by dihydrofolate reductase: Lm4b_01890.
* Thiamine => 5-(2-Hydroxyethyl)-4-methylthiazole + 4-Amino-5-hydroxymethyl-2-methylpyrimidine. Thiamine + H2O <=> 4-Amino-5-hydroxymethyl-2-methylpyrimidine + 5-(2-Hydroxyethyl)-4-methylthiazole + H+ (R02133, EC 3.5.99.2). Catalysed by thiaminase (transcriptional activator TenA): Lm4b_00334.
* 4-Amino-5-hydroxymethyl-2-methylpyrimidine => 4-Amino-2-methyl-5-(phosphooxymethyl)pyrimidine. ATP + 4-Amino-5-hydroxymethyl-2-methylpyrimidine <=> ADP + 4-Amino-2-methyl-5-(phosphooxymethyl)pyrimidine (R03471, EC 2.7.1.49). Catalysed by hydroxymethylpyrimidine/phosphomethylpyrimidine kinase: Lm4b_00336.
* 5-(2-Hydroxyethyl)-4-methylthiazole => 4-Methyl-5-(2-phosphooxyethyl)thiazole. ATP + 5-(2-Hydroxyethyl)-4-methylthiazole <=> ADP + 4-Methyl-5-(2-phosphooxyethyl)thiazole (R04448, EC 2.7.1.50). Catalysed by hydroxyethylthiazole kinase: Lm4b_00335.
* Enzyme N6-(dihydrolipoyl)lysine <=> Enzyme N6-(lipoyl)lysine. Enzyme N6-(dihydrolipoyl)lysine + NAD+ <=> Enzyme N6-(lipoyl)lysine + NADH + H+ (R07618, EC 1.8.1.4). Catalysed by dihydrolipoyl dehydrogenase: PdhD (Lm4b_01075), Lm4b_01380.
* Pyridoxal <=> Pyridoxal phosphate. ATP + Pyridoxal <=> ADP + Pyridoxal phosphate (R00174, EC 2.7.1.35). Catalysed by pyridoxine kinase: thiD (Lm4b_00689).
* L-Methionine => S-Adenosyl-L-methionine. Orthophosphate + Diphosphate + S-Adenosyl-L-methionine <=> ATP + L-Methionine + H2O (R00177, EC 2.5.1.6). Catalysed by S-adenosylmethionine synthetase: metK (Lm4b_01677).
* Nicotinamide => Nicotinate. Nicotinamide + H2O <=> Nicotinate + Ammonia (R01268, EC 3.5.1.19). Catalysed by nicotinamidase/pyrazinamidase: Lm4b_02539.
* Nicotinate => Nicotinate D-ribonucleotide. Nicotinate D-ribonucleotide + Diphosphate + ADP + Orthophosphate <=> Nicotinate + 5-Phospho-alpha-D-ribose 1-diphosphate + ATP + H2O + H+ (R01724, EC 6.3.4.21). Catalysed by nicotinate phosphoribosyltransferase: unnamed protein product (Lm4b_01105).
* Cob(I)alamin => Cobamide coenzyme. ATP + Cob(I)alamin <=> Triphosphate + Cobamide coenzyme (R01492, EC 2.5.1.154, 2.5.1.17). Catalysed by cob(I)alamin adenosyltransferase: Lm4b_01213; ethanolamine utilization cobalamin adenosyltransferase: Lm4b_01186.
* Pyridoxine <=> Pyridoxine phosphate. ATP + Pyridoxine <=> ADP + Pyridoxine phosphate (R01909, EC 2.7.1.35). Catalysed by pyridoxine kinase: thiD.
* L-Cysteine => [Enzyme]-S-sulfanylcysteine. [Enzyme]-cysteine + L-Cysteine <=> [Enzyme]-S-sulfanylcysteine + L-Alanine (R07460, EC 2.8.1.7). Catalysed by cysteine desulfurase: Lm4b_01523, Lm4b_01604, Lm4b_02034.
* Octanoic acid => [Lipoyl-carrier protein E2]-N6-octanoyl-L-lysine. ATP + Octanoic acid + Lipoyl-carrier protein E2 <=> [Lipoyl-carrier protein E2]-N6-octanoyl-L-lysine + AMP + Diphosphate (R12429, EC 6.3.1.20). Catalysed by lipoate---protein ligase: Lm4b_00780, Lm4b_00950.
* 7,8-Dihydrobiopterin => Tetrahydrobiopterin. Tetrahydrobiopterin + NADP+ <=> 7,8-Dihydrobiopterin + NADPH + H+ (R11765, EC 1.5.1.3). Catalysed by dihydrofolate reductase: Lm4b_01890.
* THF-polyglutamate <=> THF-polyglutamate. ATP + THF-polyglutamate(n) + L-Glutamate <=> ADP + Orthophosphate + THF-polyglutamate(n+1) (R04241, EC 6.3.2.17). Catalysed by dihydrofolate synthase / folylpolyglutamate synthase: folC.

Modules complete in this genome:
* Tetrahydrofolate biosynthesis, GTP => THF (M00126)
* Adenine ribonucleotide biosynthesis, IMP => ADP,ATP (M00049)
* Pyrimidine ribonucleotide biosynthesis, UMP => UDP/UTP,CDP/CTP (M00052)
* C1-unit interconversion, prokaryotes (M00140)
* NAD biosynthesis, aspartate => quinolinate => NAD (M00115)
* Menaquinone biosynthesis, chorismate (+ polyprenyl-PP) => menaquinol (M00116)
* Pantothenate biosynthesis, valine/L-aspartate => pantothenate (M00119)
* Coenzyme A biosynthesis, pantothenate => CoA (M00120)
* Molybdenum cofactor biosynthesis, GTP => molybdenum cofactor (M00880)
* Heme biosynthesis, bacteria, glutamyl-tRNA => coproporphyrin III => heme (M00926)
* Pyridoxal phosphate biosynthesis, R5P + glyceraldehyde-3P + glutamine => pyridoxal-P (M00916)
* Cobalamin biosynthesis, anaerobic, uroporphyrinogen III => sirohydrochlorin => cobyrinate a,c-diamide (M00924)
